Aminosugar metabolism in Streptococcus agalactiae FSL S3 026
Subsystem of AGORA2 Streptococcus agalactiae FSL S3 026, a genome-scale metabolic model of Streptococcus agalactiae FSL S3 026, version 2.01. It holds 19 reactions and 26 genes.

1. Hexosaminidase, EC 3.2.1.52
   N,N-diacetylchitobiose + H2O ⇌ 2 N-acetyl-D-glucosamine  (cytosol)
   Genes: SAG0012_RS0110060
   MetaNetX MNXR5635

2. N-Acetylglucosamine Kinase, EC 2.7.1.59
   N-acetyl-D-glucosamine + ATP → N-acetyl-D-glucosamine 6-phosphate(2-) + ADP + H+  (cytosol)
   Rhea 17420; KEGG R01201; MetaNetX MNXR95249

3. Phosphoacetylglucosamine Mutase, EC 5.4.2.3
   N-acetyl-D-glucosamine 6-phosphate(2-) ⇌ N-Acetyl-D-glucosamine 1-phosphate  (cytosol)
   Genes: QOR44_RS05900 [WP_000077187.1] or SAG0012_RS01000000112400
   MetaNetX MNXR95250

4. UDP-N-Acetylglucosamine Diphosphorylase, EC 2.7.7.23
   N-Acetyl-D-glucosamine 1-phosphate + H+ + UTP → Diphosphate + UDP-N-acetyl-alpha-D-glucosamine(2-)  (cytosol)
   Genes: 876138.3.1749_5_4.peg
   MetaNetX MNXR105033

5. UDP-N-acetylglucosamine 2-epimerase, EC 5.1.3.14
   UDP-N-acetyl-alpha-D-glucosamine(2-) ⇌ UDP-N-acetyl-D-mannosamine  (cytosol)
   Genes: SAG0012_RS0101855 or WP_000717632.1
   MetaNetX MNXR55976

6. beta-1,4-N-acetylmannosaminyltransferase, EC 2.4.1.187
   UDP-N-acetyl-D-mannosamine + Undecaprenyl diphospho N-acetyl-glucosamine ⇌ N-Acetyl-beta-D-mannosaminyl-1,4-N-acetyl-D- glucosaminyldiphosphoundecaprenol + H+ + UDP  (cytosol)
   MetaNetX MNXR71097

7. UDP-N-acetyl-D-glucosamine 2-epimerase (Hydrolysis), EC 3.2.1.183, 5.1.3.14, 5.1.3.7
   H2O + UDP-N-acetyl-alpha-D-glucosamine(2-) ⇌ N-acetyl-D-mannosamine + H+ + UDP  (cytosol)
   Genes: WP_000717632.1 or SAG0012_RS0101855
   KEGG R00414; MetaNetX MNXR105025

8. N-acetylneuraminate synthase, EC 2.5.1.56, 4.1.3.19
   N-acetyl-D-mannosamine + H2O + Phosphoenolpyruvate → N-acetylneuraminate + phosphate  (cytosol)
   Genes: (WP_000262516.1 or SAG0012_RS0101850) or WP_000587275.1
   MetaNetX MNXR26433

9. N-Acetylneuraminate lyase, EC 4.1.3.3
   N-acetylneuraminate → N-acetyl-D-mannosamine + Pyruvate  (cytosol)
   Genes: (WP_000654092.1 or SAG0012_RS0106380) or (SAG0012_RS0106380 or WP_000654092.1)
   Rhea 23299; KEGG R01811; MetaNetX MNXR95296

10. N-Acetyl-D-Mannosamine Kinase, EC 2.7.1.60
   N-acetyl-D-mannosamine + ATP → N-acetyl-D-mannosamine 6-phosphate(2-) + ADP + H+  (cytosol)
   Genes: SAG0012_RS0106385
   Rhea 25256; KEGG R02705; MetaNetX MNXR95805

11. N-Acetylneuraminate 9-Phosphate Pyruvate-Lyase (Pyruvate-Phosphorylating), EC 2.5.1.57
   N-acetyl-D-mannosamine 6-phosphate(2-) + H2O + Phosphoenolpyruvate → N-Acetylneuraminate 9-phosphate + phosphate  (cytosol)
   Genes: WP_000587275.1
   MetaNetX MNXR95288

12. N-acetylmannosamine 6-phosphate epimerase, EC 5.1.3.9
   N-acetyl-D-mannosamine 6-phosphate(2-) ⇌ N-acetyl-D-glucosamine 6-phosphate(2-)  (cytosol)
   Genes: WP_001120322.1 or SAG0012_RS0106350
   MetaNetX MNXR81674

13. N-Acetylglucosamine-6-Phosphate Deacetylase, EC 3.5.1.25
   N-acetyl-D-glucosamine 6-phosphate(2-) + H2O → Acetate + D-Glucosamine 6-phosphate  (cytosol)
   Genes: SAG0012_RS0110735 or WP_000170476.1
   Rhea 22939; KEGG R02059; MetaNetX MNXR95528

14. Glucosamine-6-Phosphate Deaminase, EC 3.5.99.6
   D-Glucosamine 6-phosphate + H2O → D-Fructose 6-phosphate + Ammonium  (cytosol)
   Genes: SAG0012_RS0110180 or WP_001263959.1
   Rhea 12175; KEGG R00765; MetaNetX MNXR99905

15. Glutamine-Fructose-6-Phosphate Transaminase, EC 2.6.1.16
   D-Fructose 6-phosphate + L-glutamine → D-Glucosamine 6-phosphate + L-glutamate  (cytosol)
   Genes: 876138.3.1000.peg or 876138.3.1001.peg
   MetaNetX MNXR100107

16. CMP Sialic Acid Synthase, EC 2.7.7.43
   N-acetylneuraminate + CTP → CMP-N-acetyl-beta-neuraminate(2-) + Diphosphate  (cytosol)
   Genes: SAG0012_RS0101865
   MetaNetX MNXR68555

17. UDP-N-Acetylglucosamine 4-Epimerase, EC 5.1.3.7
   UDP-N-acetyl-alpha-D-glucosamine(2-) ⇌ UDP-N-acetyl-D-galactosamine(2-)  (cytosol)
   Genes: SAG0012_RS0105925
   MetaNetX MNXR55978

18. UDP-N-acetylglucosamine 1-carboxyvinyltransferase (EC 2.5.1.7)
   Phosphoenolpyruvate + UDP-N-acetyl-alpha-D-glucosamine(2-) ⇌ phosphate + UDP-N-acetyl-3-O-(1-carboxyvinyl)-D-glucosamine  (cytosol)
   Genes: SAG0012_RS0104585 or SAG0012_RS0103925 or murA [WP_000357877.1] or WP_001226237.1
   MetaNetX MNXR55980

19. UDPglucosamine 4-epimerase
   UDP-glucosamine ⇌ UDP-galactosamine  (cytosol)
   Genes: SAG0012_RS0105925

Genes: QOR44_RS05900, SAG0012_RS01000000112400, WP_000587275.1, WP_000262516.1, SAG0012_RS0101850, WP_000654092.1, SAG0012_RS0106380, SAG0012_RS0110735, WP_000170476.1, SAG0012_RS0110060, WP_001120322.1, SAG0012_RS0106350, SAG0012_RS0106385, SAG0012_RS0101865, SAG0012_RS0105925, SAG0012_RS0110180, WP_001263959.1, 876138.3.1000.peg, 876138.3.1001.peg, SAG0012_RS0101855, WP_000717632.1, SAG0012_RS0104585, SAG0012_RS0103925, murA, WP_001226237.1, 876138.3.1749_5_4.peg